One subsystem of AGORA2 Streptococcus sobrinus TCI 28, a genome-scale metabolic model of Streptococcus sobrinus TCI 28, version 2.01: 3 reactions and 2 genes.

1. Dimethylallyltranstransferase, EC 2.5.1.1
   Dimethylallyl diphosphate + Isopentenyl diphosphate -> Geranyl diphosphate + Diphosphate  (cytosol)
   Genes: K11_RS0103690 and unknown genes

2. Geranyltranstransferase, EC 2.5.1.10
   Geranyl diphosphate + Isopentenyl diphosphate -> Farnesyl diphosphate + Diphosphate  (cytosol)
   Genes: unknown gene and K11_RS0103690 and unknown genes

3. Farnesyltranstransferase (Trans, Trans, Cis-Geranylgeranyl Diphosphate-Generating), EC 2.5.1.-
   Farnesyl diphosphate + Isopentenyl diphosphate -> Diphosphate + trans,trans,cis-Geranylgeranyl diphosphate  (cytosol)
   Genes: K11_RS0106475

Subsystem: Cholesterol metabolism